bin1 (pavan-kumar-s/community_modelling): (4Z,7Z,10Z,13Z,16Z)-docosapentaenoate biosynthesis (6-desaturase)
Organism: an organism or community that the file does not name
46 reactions and 11 genes.

reaction | equation | compartment | EC | gene rule | PMID
rxn00598_c0: Succinyl-CoA:acetyl-CoA C-acyltransferase | CoA + 3-Oxoadipyl-CoA -> Acetyl-CoA + Succinyl-CoA | cytosol | 2.3.1.16 | NODE_1_27610_28917 or NODE_1_1419717_1420889 or NODE_1_826870_828063 or NODE_1_1290688_1289486 or NODE_2_265083_263920 or NODE_32_81597_80437 or NODE_43_6507_7667 | -
rxn00676_c0: acetyl-CoA:propanoyl-CoA 2-C-acetyltransferase | Acetyl-CoA + Propionyl-CoA <-> CoA + 2-Methylacetoacetyl-CoA | cytosol | 2.3.1.16 | NODE_1_27610_28917 or NODE_1_1419717_1420889 or NODE_1_826870_828063 or NODE_1_1290688_1289486 or NODE_2_265083_263920 or NODE_32_81597_80437 or NODE_43_6507_7667 | -
rxn00874_c0: butanoyl-CoA:acetyl-CoA C-butanoyltransferase | Acetyl-CoA + Butyryl-CoA <-> CoA + 3-Oxohexanoyl-CoA | cytosol | 2.3.1.16, 2.3.1.9 | NODE_1_27610_28917 or NODE_1_1419717_1420889 or NODE_1_826870_828063 or NODE_1_1290688_1289486 or NODE_2_265083_263920 or NODE_32_81597_80437 or NODE_43_6507_7667 | -
rxn02680_c0: Octanoyl-CoA:acetyl-CoA C-acyltransferase | Acetyl-CoA + Octanoyl-CoA <-> CoA + 3-Oxodecanoyl-CoA | cytosol | 2.3.1.16 | NODE_1_27610_28917 or NODE_1_1419717_1420889 or NODE_1_826870_828063 or NODE_1_1290688_1289486 or NODE_2_265083_263920 or NODE_32_81597_80437 or NODE_43_6507_7667 | -
rxn02804_c0: myristoyl-CoA:acetylCoA C-myristoyltransferase | Acetyl-CoA + Myristoyl-CoA <-> CoA + 3-Oxopalmitoyl-CoA | cytosol | 2.3.1.16 | NODE_1_27610_28917 or NODE_1_1419717_1420889 or NODE_1_826870_828063 or NODE_1_1290688_1289486 or NODE_2_265083_263920 or NODE_32_81597_80437 or NODE_43_6507_7667 | -
rxn03243_c0: Decanoyl-CoA:acetyl-CoA C-acyltransferase | Acetyl-CoA + Decanoyl-CoA <-> CoA + 3-Oxododecanoyl-CoA | cytosol | 2.3.1.16 | NODE_1_27610_28917 or NODE_1_1419717_1420889 or NODE_1_826870_828063 or NODE_1_1290688_1289486 or NODE_2_265083_263920 or NODE_32_81597_80437 or NODE_43_6507_7667 | -
rxn03248_c0: Hexanoyl-CoA:acetyl-CoA C-acyltransferase | Acetyl-CoA + Hexanoyl-CoA <-> CoA + 3-Oxooctanoyl-CoA | cytosol | 2.3.1.16 | NODE_1_27610_28917 or NODE_1_1419717_1420889 or NODE_1_826870_828063 or NODE_1_1290688_1289486 or NODE_2_265083_263920 or NODE_32_81597_80437 or NODE_43_6507_7667 | -
rxn03796_c0: rxn03796 | CoA + Benzoyl acetyl-CoA <-> H+ + Acetyl-CoA + Benzoyl-CoA | cytosol | 2.3.1.16 | NODE_1_27610_28917 or NODE_1_1419717_1420889 or NODE_1_826870_828063 or NODE_1_1290688_1289486 or NODE_2_265083_263920 or NODE_32_81597_80437 or NODE_43_6507_7667 | -
rxn05831_c0: Acyl-CoA:acetyl-CoA C-acyltransferase | Acetyl-CoA + Acyl-CoA <-> CoA + 3-Oxoacyl-CoA | cytosol | 2.3.1.16 | NODE_1_27610_28917 or NODE_1_1419717_1420889 or NODE_1_826870_828063 or NODE_1_1290688_1289486 or NODE_2_265083_263920 or NODE_32_81597_80437 or NODE_43_6507_7667 | -
rxn06510_c0: Lauroyl-CoA:acetyl-CoA C-acyltransferase | Acetyl-CoA + Lauroyl-CoA <-> CoA + 3-Oxotetradecanoyl-CoA | cytosol | 2.3.1.16 | NODE_1_27610_28917 or NODE_1_1419717_1420889 or NODE_1_826870_828063 or NODE_1_1290688_1289486 or NODE_2_265083_263920 or NODE_32_81597_80437 or NODE_43_6507_7667 | -
rxn07681_c0: rxn07681 | Acetyl-CoA + OPC6-CoA <-> CoA + 3-Oxo-OPC8-CoA | cytosol | 2.3.1.16 | NODE_1_27610_28917 or NODE_1_1419717_1420889 or NODE_1_826870_828063 or NODE_1_1290688_1289486 or NODE_2_265083_263920 or NODE_32_81597_80437 or NODE_43_6507_7667 | -
rxn07685_c0: rxn07685 | Acetyl-CoA + OPC4-CoA <-> CoA + 3-Oxo-OPC6-CoA | cytosol | 2.3.1.16 | NODE_1_27610_28917 or NODE_1_1419717_1420889 or NODE_1_826870_828063 or NODE_1_1290688_1289486 or NODE_2_265083_263920 or NODE_32_81597_80437 or NODE_43_6507_7667 | -
rxn07689_c0: rxn07689 | Acetyl-CoA + (+)-7-Isojasmonic acid CoA <-> CoA + 3-Oxo-OPC4-CoA | cytosol | 2.3.1.16 | NODE_1_27610_28917 or NODE_1_1419717_1420889 or NODE_1_826870_828063 or NODE_1_1290688_1289486 or NODE_2_265083_263920 or NODE_32_81597_80437 or NODE_43_6507_7667 | -
rxn07727_c0: rxn07727 | Acetyl-CoA + (4Z,7Z,10Z,13Z,16Z,19Z)-Docosahexaenoyl-CoA <-> CoA + (6Z,9Z,12Z,15Z,18Z,21Z)-3-Oxotetracosahexa-6,9,12,15,18,21-enoyl-CoA | cytosol | 2.3.1.16 | NODE_1_27610_28917 or NODE_1_1419717_1420889 or NODE_1_826870_828063 or NODE_1_1290688_1289486 or NODE_2_265083_263920 or NODE_32_81597_80437 or NODE_43_6507_7667 | -
rxn07743_c0: rxn07743 | Acetyl-CoA + (4Z,7Z,10Z,13Z,16Z)-Docosapentaenoyl-CoA <-> CoA + (6Z,9Z,12Z,15Z,18Z)-3-Oxotetracosapenta-6,9,12,15,18-enoyl-CoA | cytosol | 2.3.1.16 | NODE_1_27610_28917 or NODE_1_1419717_1420889 or NODE_1_826870_828063 or NODE_1_1290688_1289486 or NODE_2_265083_263920 or NODE_32_81597_80437 or NODE_43_6507_7667 | -
rxn07880_c0: 7-methyl-3-oxo-6-octenoyl-CoA:acetyl-CoA C-acyltransferase | CoA + 7-Methyl-3-oxo-6-octenoyl-CoA <-> Acetyl-CoA + 5-Methylhex-4-enoyl-CoA | cytosol | 2.3.1.16 | NODE_1_27610_28917 or NODE_1_1419717_1420889 or NODE_1_826870_828063 or NODE_1_1290688_1289486 or NODE_2_265083_263920 or NODE_32_81597_80437 or NODE_43_6507_7667 | -
rxn07884_c0: 3-methylcrotonyl-CoA:acetyl-CoA C-acyltransferase | CoA + 5-Methyl-3-oxo-4-hexenoyl-CoA <-> H+ + Acetyl-CoA + Dimethylacryloyl-CoA | cytosol | 2.3.1.16 | NODE_1_27610_28917 or NODE_1_1419717_1420889 or NODE_1_826870_828063 or NODE_1_1290688_1289486 or NODE_2_265083_263920 or NODE_32_81597_80437 or NODE_43_6507_7667 | -
rxn02888_c0: 3-Hydroxyisopentyl-CoA hydro-lyase | 3-Hydroxyisovaleryl-CoA <-> H2O + H+ + Dimethylacryloyl-CoA | cytosol | 4.2.1.17 | (NODE_1_28920_31061 or NODE_32_83796_81610 or NODE_43_4308_6494) and NODE_1_823514_824236 | -
rxn02181_c0: 3-Hydroxypropionyl-CoA hydro-lyase | 3-Hydroxypropanoyl-CoA <-> H2O + Acrylyl-CoA | cytosol | 4.2.1.17 | (NODE_1_28920_31061 or NODE_32_83796_81610 or NODE_43_4308_6494) and NODE_1_823514_824236 | -
rxn02911_c0: (S)-3-Hydroxydodecanoyl-CoA hydro-lyase | (S)-3-Hydroxydodecanoyl-CoA <-> H2O + (2E)-Dodecenoyl-CoA | cytosol | 4.2.1.17 | (NODE_1_28920_31061 or NODE_32_83796_81610 or NODE_43_4308_6494) and NODE_1_823514_824236 | -
rxn02934_c0: (2S,3S)-3-Hydroxy-2-methylbutanoyl-CoA hydro-liase | 2-methyl-3-hydroxy-butyryl-CoA <-> H2O + Tiglyl-CoA | cytosol | 4.2.1.17 | (NODE_1_28920_31061 or NODE_32_83796_81610 or NODE_43_4308_6494) and NODE_1_823514_824236 | -
rxn13450_c0: Enoyl-CoA-hydratase-1 | H2O + H+ + Tiglyl-CoA <-> 3-Hydroxy-2-methyl-butyryl-CoA | cytosol | 4.2.1.17 | (NODE_1_28920_31061 or NODE_32_83796_81610 or NODE_43_4308_6494) and NODE_1_823514_824236 | -
rxn02949_c0: (S)-3-Hydroxyisobutyryl-CoA hydro-lyase | H2O + Methacrylyl-CoA <-> (S)-3-Hydroxyisobutyryl-CoA | cytosol | 4.2.1.17 | (NODE_1_28920_31061 or NODE_32_83796_81610 or NODE_43_4308_6494) and NODE_1_823514_824236 | -
rxn03240_c0: (S)-3-Hydroxyhexadecanoyl-CoA hydro-lyase | (S)-3-Hydroxyhexadecanoyl-CoA <-> H2O + (2E)-Hexadecenoyl-CoA | cytosol | 4.2.1.17 | (NODE_1_28920_31061 or NODE_32_83796_81610 or NODE_43_4308_6494) and NODE_1_823514_824236 | -
rxn03241_c0: (S)-3-Hydroxytetradecanoyl-CoA hydro-lyase | (S)-3-Hydroxytetradecanoyl-CoA <-> H2O + (2E)-Tetradecenoyl-CoA | cytosol | 4.2.1.17 | (NODE_1_28920_31061 or NODE_32_83796_81610 or NODE_43_4308_6494) and NODE_1_823514_824236 | -
rxn03245_c0: (S)-Hydroxydecanoyl-CoA hydro-lyase | (S)-Hydroxydecanoyl-CoA <-> H2O + (2E)-Decenoyl-CoA | cytosol | 4.2.1.17 | (NODE_1_28920_31061 or NODE_32_83796_81610 or NODE_43_4308_6494) and NODE_1_823514_824236 | -
rxn03247_c0: (S)-Hydroxyoctanoyl-CoA hydro-lyase | (S)-Hydroxyoctanoyl-CoA <-> H2O + (2E)-Octenoyl-CoA | cytosol | 4.2.1.17 | (NODE_1_28920_31061 or NODE_32_83796_81610 or NODE_43_4308_6494) and NODE_1_823514_824236 | -
rxn03250_c0: (S)-Hydroxyhexanoyl-CoA hydro-lyase | (S)-Hydroxyhexanoyl-CoA <-> H2O + (2E)-Hexenoyl-CoA | cytosol | 4.2.1.17 | (NODE_1_28920_31061 or NODE_32_83796_81610 or NODE_43_4308_6494) and NODE_1_823514_824236 | -
rxn03288_c0: acetyl-CoA C-acyltransferase, putative / 3-ketoacyl-CoA thiolase, putative | CoA + 3alpha,7alpha-Dihydroxy-5beta-24-oxocholestanoyl-CoA -> Propionyl-CoA + Chenodeoxyglycocholoyl-CoA | cytosol | 2.3.1.16 | NODE_1_27610_28917 or NODE_1_1419717_1420889 or NODE_1_826870_828063 or NODE_1_1290688_1289486 or NODE_2_265083_263920 or NODE_32_81597_80437 or NODE_43_6507_7667 | -
rxn04274_c0: cis-2-Methyl-5-isopropylhexa-2,5-dienoyl-CoA hydro-lyase | H2O + cis-2-Methyl-5-isopropylhexa-2,5-dienoyl-CoA <-> 3-Hydroxy-2,6-dimethyl-5-methylene-heptanoyl-CoA | cytosol | 4.2.1.17 | (NODE_1_28920_31061 or NODE_32_83796_81610 or NODE_43_4308_6494) and NODE_1_823514_824236 | -
rxn04275_c0: trans-2-Methyl-5-isopropylhexa-2,5-dienoyl-CoA hydro-lyase | H2O + trans-2-Methyl-5-isopropylhexa-2,5-dienoyl-CoA <-> 3-Hydroxy-2,6-dimethyl-5-methylene-heptanoyl-CoA | cytosol | 4.2.1.17 | (NODE_1_28920_31061 or NODE_32_83796_81610 or NODE_43_4308_6494) and NODE_1_823514_824236 | -
rxn04751_c0: (3S)-3-hydroxyacyl-CoA hydro-lyase | H2O + 5-Carboxy-2-pentenoyl-CoA <-> H+ + (3S)-3-Hydroxyadipyl-CoA | cytosol | 4.2.1.17 | (NODE_1_28920_31061 or NODE_32_83796_81610 or NODE_43_4308_6494) and NODE_1_823514_824236 | -
rxn06216_c0: (3S)-3-Hydroxyacyl-CoA hydro-lyase | (S)-3-Hydroxyacyl-CoA <-> H2O + trans-2-Enoyl-CoA | cytosol | 4.2.1.17 | (NODE_1_28920_31061 or NODE_32_83796_81610 or NODE_43_4308_6494) and NODE_1_823514_824236 | -
rxn06347_c0: (3R)-3-Hydroxyacyl-CoA hydro-lyase | (R)-3-Hydroxyacyl-CoA <-> H2O + cis-2,3-Dehydroacyl-CoA | cytosol | 4.2.1.17 | (NODE_1_28920_31061 or NODE_32_83796_81610 or NODE_43_4308_6494) and NODE_1_823514_824236 | -
rxn07679_c0: rxn07679 | 3-Hydroxy-OPC8-CoA <-> H2O + trans-2-Enoyl-OPC8-CoA | cytosol | 4.2.1.17 | (NODE_1_28920_31061 or NODE_32_83796_81610 or NODE_43_4308_6494) and NODE_1_823514_824236 | -
rxn07683_c0: rxn07683 | 3-Hydroxy-OPC6-CoA <-> H2O + trans-2-Enoyl-OPC6-CoA | cytosol | 4.2.1.17 | (NODE_1_28920_31061 or NODE_32_83796_81610 or NODE_43_4308_6494) and NODE_1_823514_824236 | -
rxn07687_c0: rxn07687 | 3-Hydroxy-OPC4-CoA <-> H2O + trans-2-Enoyl-OPC4-CoA | cytosol | 4.2.1.17 | (NODE_1_28920_31061 or NODE_32_83796_81610 or NODE_43_4308_6494) and NODE_1_823514_824236 | -
rxn07882_c0: 3-hydroxy-5-methylhex-4-enoyl-CoA hydro-lyase | H2O + (2E)-5-Methylhexa-2,4-dienoyl-CoA <-> 3-Hydroxy-5-methylhex-4-enoyl-CoA | cytosol | 4.2.1.17 | (NODE_1_28920_31061 or NODE_32_83796_81610 or NODE_43_4308_6494) and NODE_1_823514_824236 | -
rxn08413_c0: 3-hydroxyacyl-CoA dehydratase (3-hydroxyoctadecanoyl-CoA) | (S)-3-Hydroxyoctadecanoyl-CoA <-> H2O + (2E)-Octadecenoyl-CoA | cytosol | 4.2.1.17 | (NODE_1_28920_31061 or NODE_32_83796_81610 or NODE_43_4308_6494) and NODE_1_823514_824236 | -
rxn08767_c0: 3-ketoacyl-CoA thiolase | CoA + 3-Oxostearoyl-CoA -> H+ + Acetyl-CoA + Palmitoyl-CoA | cytosol | 2.3.1.16 | NODE_1_27610_28917 or NODE_1_1419717_1420889 or NODE_1_826870_828063 or NODE_1_1290688_1289486 or NODE_2_265083_263920 or NODE_32_81597_80437 or NODE_43_6507_7667 | -
rxn09476_c0: acyl-CoA oxidase (hexadecanoyl-CoA), peroxisomal | O2 + Palmitoyl-CoA -> H2O2 + (2E)-Hexadecenoyl-CoA | cytosol | 1.3.3.6 | - | -
rxn09475_c0: acyl-CoA oxidase (octadecanoyl-CoA), peroxisomal | H+ + O2 + strcoa -> H2O2 + (2E)-Octadecenoyl-CoA | cytosol | 1.3.3.6 | - | -
rxn09477_c0: acyl-CoA oxidase | O2 + Myristoyl-CoA -> H2O2 + (2E)-Tetradecenoyl-CoA | cytosol | 1.3.3.6 | - | -
rxn09478_c0: acyl-CoA oxidase (dodecanoyl-CoA), peroxisomal | O2 + Lauroyl-CoA -> H2O2 + (2E)-Dodecenoyl-CoA | cytosol | 1.3.3.6 | - | -
rxn09479_c0: acyl-CoA oxidase (decanoyl-CoA), peroxisomal | O2 + Decanoyl-CoA -> H2O2 + (2E)-Decenoyl-CoA | cytosol | 1.3.3.6 | - | -
rxn11152_c0: Enoyl-CoA hydratase | H2O + H+ + Methacrylyl-CoA <-> 3-Hydroxyisobutyryl-CoA | cytosol | 4.2.1.17 | (NODE_1_28920_31061 or NODE_32_83796_81610 or NODE_43_4308_6494) and NODE_1_823514_824236 | -

Genes: NODE_1_27610_28917, NODE_1_1419717_1420889, NODE_1_826870_828063, NODE_1_1290688_1289486, NODE_2_265083_263920, NODE_32_81597_80437, NODE_43_6507_7667, NODE_1_28920_31061, NODE_32_83796_81610, NODE_43_4308_6494, NODE_1_823514_824236